A KEGG organism pathway
Organism: Kosakonia sp. CCTCC M2018092 (Prokaryotes > Bacteria > Enterobacteria > Kosakonia)
Genes are placed on KEGG's reference pathway by orthology. The organism may not use every step.

[Genes]
  EH164_04020: RNA pyrophosphohydrolase [K08311; EC 3.6.1.-]
  EH164_13835: ribonuclease E [K08300; EC 3.1.26.12]
  rhlB (EH164_21575): ATP-dependent RNA helicase RhlB [K03732; EC 5.6.2.7]
  EH164_17855: phosphopyruvate hydratase [K01689; EC 4.2.1.11]
  pnp (EH164_02580): polyribonucleotide nucleotidyltransferase [K00962; EC 2.7.7.8]
  rhlE (EH164_15315): ATP-dependent RNA helicase RhlE [K11927; EC 5.6.2.7]
  EH164_20125: ribonuclease R [K12573; EC 3.1.13.1]
  EH164_02595: DEAD/DEAH family ATP-dependent RNA helicase [K05592; EC 5.6.2.7]
  recQ (EH164_21390): ATP-dependent DNA helicase RecQ [K03654; EC 5.6.2.4]
  EH164_19600: ATP-dependent DNA helicase RecQ [K03654; EC 5.6.2.4]
  rho (EH164_21560): transcription termination factor Rho [K03628]
  pfkA (EH164_21910): 6-phosphofructokinase [K00850; EC 2.7.1.11]
  dnaK (EH164_18865): molecular chaperone DnaK [K04043]
  groL (EH164_20315): chaperonin GroEL [K04077; EC 5.6.1.7]
  EH164_20160: RNA chaperone Hfq [K03666]
  ppk1 (EH164_06025): polyphosphate kinase 1 [K00937; EC 2.7.4.1]
  EH164_18340: polynucleotide adenylyltransferase [K00970; EC 2.7.7.19]

The pathway described above: RNA degradation - Kosakonia sp. CCTCC M2018092
KEGG pathway kot03018
Class: Genetic Information Processing > Folding, sorting and degradation
